bin92.mdl (vicru93/Community-scale-metabolic-modelling-in-AD): Pentose phosphate pathway
Organism: an organism or community that the file does not name
10 reactions and 19 genes.
The model file names no subsystems; reactions are grouped by the subsystem or pathway that their identifiers have in BiGG, VMH, KEGG or MetaCyc, so a group may be only a fragment of its pathway.

1. ATP:D-ribose 5-phosphotransferase, EC 2.7.1.15
   ATP + D-Ribose -> ADP + H+ + ribose-5-phosphate  (cytosol)
   Genes: bin92.fa_assembly.RAST.CDS.270 and bin92.fa_assembly.RAST.CDS.270_mRNA
   Rhea 13698, 13700; KEGG R01051; MetaNetX MNXR140148, MNXR106804

2. D-ribose-5-phosphate aldose-ketose-isomerase, EC 5.3.1.6
   ribose-5-phosphate <-> D-Ribulose5-phosphate  (cytosol)
   Genes: bin92.fa_assembly.RAST.CDS.428_mRNA and bin92.fa_assembly.RAST.CDS.428
   Rhea 14660; KEGG R01056; MetaNetX MNXR106809

3. D-Ribulose-5-phosphate 3-epimerase, EC 5.1.3.1
   D-Ribulose5-phosphate <-> D-Xylulose5-phosphate  (cytosol)
   Genes: bin92.fa_assembly.RAST.CDS.467 and bin92.fa_assembly.RAST.CDS.467_mRNA
   Rhea 13680; KEGG R01529; MetaNetX MNXR104083

4. D-Xylulose 5-phosphate D-glyceraldehyde-3-phosphate-lyase (adding phosphate; acetyl-phosphate-forming), EC 4.1.2.22, 4.1.2.9
   Phosphate + D-Xylulose5-phosphate -> H2O + Glyceraldehyde3-phosphate + Acetylphosphate  (cytosol)
   Genes: bin92.fa_assembly.RAST.CDS.1 and bin92.fa_assembly.RAST.CDS.1292
   Rhea 10471, 10469; KEGG R01621; MetaNetX MNXR107093

5. sedoheptulose-7-phosphate:D-glyceraldehyde-3-phosphate glyceronetransferase, EC 2.2.1.2
   Glyceraldehyde3-phosphate + Sedoheptulose7-phosphate <-> D-fructose-6-phosphate + D-Erythrose4-phosphate  (cytosol)
   Genes: bin92.fa_assembly.RAST.CDS.731_mRNA and bin92.fa_assembly.RAST.CDS.731
   Rhea 17056; KEGG R08575, R01827; MetaNetX MNXR138846, MNXR104715

6. Sedoheptulose-7-phosphate:D-glyceraldehyde-3-phosphate glycolaldehyde transferase, EC 2.2.1.1
   Glyceraldehyde3-phosphate + Sedoheptulose7-phosphate <-> ribose-5-phosphate + D-Xylulose5-phosphate  (cytosol)
   Genes: bin92.fa_assembly.RAST.CDS.730 and bin92.fa_assembly.RAST.CDS.730_mRNA
   Rhea 10511; KEGG R01641; MetaNetX MNXR107105

7. ATP:D-ribose-5-phosphate diphosphotransferase, EC 2.7.6.1
   ATP + ribose-5-phosphate <-> AMP + H+ + PRPP  (cytosol)
   Genes: bin92.fa_assembly.RAST.CDS.627 and bin92.fa_assembly.RAST.CDS.1354_mRNA and bin92.fa_assembly.RAST.CDS.1354 and bin92.fa_assembly.RAST.CDS.627_mRNA
   Rhea 15612; KEGG R01049; MetaNetX MNXR106802

8. 6-Phospho-D-glucono-1,5-lactone lactonohydrolase, EC 3.1.1.31
   H2O + 6-phospho-D-glucono-1-5-lactone -> H+ + 6-Phospho-D-gluconate  (cytosol)
   Genes: bin92.fa_assembly.RAST.CDS.759
   Rhea 12559, 12557; KEGG R02035; MetaNetX MNXR102539

9. 6-Phospho-D-gluconate:NADP+ 2-oxidoreductase (decarboxylating), EC 1.1.1.351, 1.1.1.44
   NADP + 6-Phospho-D-gluconate -> NADPH + CO2 + D-Ribulose5-phosphate  (cytosol)
   Genes: bin92.fa_assembly.RAST.CDS.758_mRNA and bin92.fa_assembly.RAST.CDS.758
   Rhea 10117, 10119; KEGG R01528; MetaNetX MNXR100389

10. Deoxyribokinase, EC 2.7.1.15
   ADP + H+ + deoxyribose-5-phosphate <-> ATP + Thyminose  (cytosol)
   Genes: bin92.fa_assembly.RAST.CDS.270 and bin92.fa_assembly.RAST.CDS.270_mRNA
   Rhea 30874; KEGG R02750; MetaNetX MNXR141961, MNXR126494

Genes: bin92.fa_assembly.RAST.CDS.428_mRNA, bin92.fa_assembly.RAST.CDS.428, bin92.fa_assembly.RAST.CDS.270, bin92.fa_assembly.RAST.CDS.270_mRNA, bin92.fa_assembly.RAST.CDS.467, bin92.fa_assembly.RAST.CDS.467_mRNA, bin92.fa_assembly.RAST.CDS.759, bin92.fa_assembly.RAST.CDS.731_mRNA, bin92.fa_assembly.RAST.CDS.731, bin92.fa_assembly.RAST.CDS.627, bin92.fa_assembly.RAST.CDS.1354_mRNA, bin92.fa_assembly.RAST.CDS.1354, bin92.fa_assembly.RAST.CDS.627_mRNA, bin92.fa_assembly.RAST.CDS.758_mRNA, bin92.fa_assembly.RAST.CDS.758, bin92.fa_assembly.RAST.CDS.1, bin92.fa_assembly.RAST.CDS.1292, bin92.fa_assembly.RAST.CDS.730, bin92.fa_assembly.RAST.CDS.730_mRNA